# Base excision repair - Mycobacterium sp. djl-10
KEGG pathway myj03410
Organism: Mycobacterium sp. djl-10 (Prokaryotes > Bacteria > Actinomycetota > Mycobacterium)
The steps and any description are KEGG's general ones. This genome's genes are matched to them by orthology.
Only part of this genome's gene assignments is listed here.
Class: Genetic Information Processing > Replication and repair

Base excision repair (BER) is the predominant DNA damage repair pathway for the processing of small base lesions, derived from oxidation and alkylation damages. BER is normally defined as DNA repair initiated by lesion-specific DNA glycosylases and completed by either of the two sub-pathways: short-patch BER where only one nucleotide is replaced and long-patch BER where 2-13 nucleotides are replaced. Each sub-pathway of BER relies on the formation of protein complexes that assemble at the site of the DNA lesion and facilitate repair in a coordinated fashion. This process of complex formation appears to provide an increase in specificity and efficiency to the BER pathway, thereby facilitating the maintenance of genome integrity by preventing the accumulation of highly toxic repair intermediates.

Genes
  BCA37_18145: DNA polymerase I [K02335; EC 2.7.7.7]
  BCA37_23780: hypothetical protein [K21929; EC 3.2.2.27]
